Generated by homology with MetaCyc database (JunGeng/Microbiota-D3): UDP-N-acetyl-D-glucosamine biosynthesis II
Organism: an organism or community that the file does not name
4 reactions and 6 genes.

- ATP + D-Glucose → ADP + D-glucose-6-phosphate + H+ in the system. glucokinase;alpha-D-glucopyranose 6-kinase;ATP:D-glucose 6-phosphotransferase;hexokinase (EC 2.7.1.1, 2.7.1.2), encoded by WP_011375335.1 or WP_016265395.1 or WP_076632452.1. Rhea 17825; KEGG R01786, R00299.
- D-glucose-6-phosphate ⇌ beta-D-fructofuranose 6-phosphate in the system. phosphohexose isomerase;phosphoglucose isomerase;glucose-6-phosphate isomerase;Glucose-6-phosphate isomerase;glucose 6-phosphate isomerase (EC 5.3.1.9), encoded by WP_056948732.1. Rhea 11819; KEGG R00771.
- beta-D-fructofuranose 6-phosphate + L-glutamine ⇌ D-Glucosamine phosphate + L-glutamate in the system. glutamine:fructose-6-phosphate amidotransferase;D-glucosamine-6-phosphate synthase;glutaminemdashfructose-6-phosphate transaminase;glucosamine:fructose-6-phosphate aminotransferase;L-glutaminemdashD-fructose-6-phosphate aminotransferase;glucosamine-fructose-6-phosphate aminotransferase (EC 2.6.1.16), encoded by WP_011375050.1. Rhea 13237; KEGG R00768.
- N-acetyl-alpha-D-glucosamine 1-phosphate + H+ + UTP → diphosphate + UDP-N-acetyl-alpha-D-glucosamine in the system. UDP-N-acetylglucosamine pyrophosphorylase;N-acetylglucosamine-1-phosphate uridylyltransferase;N-acetylglucosamine-1-phosphate uridyltransferase;UDP-N-acetylglucosamine diphosphorylase (EC 2.7.7.23), encoded by WP_011375340.1. Rhea 13510; KEGG R00416.

Genes: WP_011375050.1, WP_011375335.1, WP_016265395.1, WP_076632452.1, WP_056948732.1, WP_011375340.1